Pathway: Metabolic pathways - Corynebacterium variabile (part 4 of 7)
KEGG pathway cva01100
Organism: Corynebacterium variabile (Prokaryotes > Bacteria > Actinomycetota > Corynebacterium)
Projected from a reference pathway through KEGG orthologs, so not all of it need apply to this organism.

Riboflavin biosynthesis, plants and bacteria, GTP => riboflavin/FMN/FAD (module M00125, partly present)
(9) FMN <=> FAD. ATP + FMN <=> Diphosphate + FAD (R00161, EC 2.7.7.2). Catalysed by riboflavin kinase / FMN adenylyltransferase: CVAR_1635.

Menaquinone biosynthesis, chorismate (+ polyprenyl-PP) => menaquinol (module M00116, partly present)
(1) Chorismate <=> Isochorismate (R01717, EC 5.4.4.2). Catalysed by isochorismate synthase: menF (CVAR_1759), entC1 (CVAR_2028), entC2 (CVAR_2834).
(2) Isochorismate <=> 2-Succinyl-5-enolpyruvyl-6-hydroxy-3-cyclohexene-1-carboxylate. Isochorismate + 2-Oxoglutarate <=> 2-Succinyl-5-enolpyruvyl-6-hydroxy-3-cyclohexene-1-carboxylate + CO2 (R08165, EC 2.2.1.9). Catalysed by 2-succinyl-5-enolpyruvyl-6-hydroxy-3-cyclohexene-1-carboxylate synthase: menD (CVAR_2422).
(3) 2-Succinyl-5-enolpyruvyl-6-hydroxy-3-cyclohexene-1-carboxylate <=> (1R,6R)-6-Hydroxy-2-succinylcyclohexa-2,4-diene-1-carboxylate. Reaction R08166. No gene is listed for this step.
(4) (1R,6R)-6-Hydroxy-2-succinylcyclohexa-2,4-diene-1-carboxylate <=> 2-Succinylbenzoate. 2-Succinylbenzoate + H2O <=> (1R,6R)-6-Hydroxy-2-succinylcyclohexa-2,4-diene-1-carboxylate (R04031, EC 4.2.1.113). Catalysed by o-succinylbenzoate synthase: CVAR_2709.
(5) 2-Succinylbenzoate <=> 2-Succinylbenzoyl-CoA. ATP + 2-Succinylbenzoate + CoA <=> AMP + Diphosphate + 2-Succinylbenzoyl-CoA (R04030, EC 6.2.1.26). Catalysed by o-succinylbenzoate---CoA ligase: CVAR_2713.
(6) 2-Succinylbenzoyl-CoA <=> 1,4-Dihydroxy-2-naphthoyl-CoA. 2-Succinylbenzoyl-CoA <=> 1,4-Dihydroxy-2-naphthoyl-CoA + H2O (R07263, EC 4.1.3.36). Catalysed by naphthoate synthase: menB (CVAR_2710).
(7) 1,4-Dihydroxy-2-naphthoyl-CoA <=> 1,4-Dihydroxy-2-naphthoate. 1,4-Dihydroxy-2-naphthoyl-CoA + H2O <=> 1,4-Dihydroxy-2-naphthoate + CoA (R07262, EC 3.1.2.28). Catalysed by 1,4-dihydroxy-2-naphthoyl-CoA hydrolase: CVAR_1308.
(8) 1,4-Dihydroxy-2-naphthoate + all-trans-Polyprenyl diphosphate <=> Demethylmenaquinol. all-trans-Polyprenyl diphosphate + 1,4-Dihydroxy-2-naphthoate <=> Demethylmenaquinol + Diphosphate + CO2 (R10757, EC 2.5.1.74). Catalysed by 1,4-dihydroxy-2-naphthoate polyprenyltransferase: menA (CVAR_2714).
(9) Demethylmenaquinol <=> Menaquinol. Demethylmenaquinol + S-Adenosyl-L-methionine <=> Menaquinol + S-Adenosyl-L-homocysteine (R09736, EC 2.1.1.163). Catalysed by demethylmenaquinone methyltransferase / 2-methoxy-6-polyprenyl-1,4-benzoquinol methylase: ubiE (CVAR_2419).

Shikimate pathway, phosphoenolpyruvate + erythrose-4P => chorismate (module M00022, partly present)
(1) Phosphoenolpyruvate + D-Erythrose 4-phosphate <=> 2-Dehydro-3-deoxy-D-arabino-heptonate 7-phosphate. Phosphoenolpyruvate + D-Erythrose 4-phosphate + H2O <=> 2-Dehydro-3-deoxy-D-arabino-heptonate 7-phosphate + Orthophosphate (R01826, EC 2.5.1.54). Catalysed by 3-deoxy-7-phosphoheptulonate synthase: aroG (CVAR_1145).
(2) 2-Dehydro-3-deoxy-D-arabino-heptonate 7-phosphate <=> 3-Dehydroquinate. 2-Dehydro-3-deoxy-D-arabino-heptonate 7-phosphate <=> 3-Dehydroquinate + Orthophosphate (R03083, EC 4.2.3.4). Catalysed by shikimate kinase / 3-dehydroquinate synthase: aroB (CVAR_1515).
(3) 3-Dehydroquinate <=> 3-Dehydroshikimate. 3-Dehydroquinate <=> 3-Dehydroshikimate + H2O (R03084, EC 4.2.1.10). Catalysed by 3-dehydroquinate dehydratase II: aroD (CVAR_1514).
(4) 3-Dehydroshikimate <=> Shikimate. Reaction R02413. No gene is listed for this step.
(5) Shikimate <=> Shikimate 3-phosphate. ATP + Shikimate <=> ADP + Shikimate 3-phosphate (R02412, EC 2.7.1.71). Catalysed by shikimate kinase / 3-dehydroquinate synthase: aroB.
(6) Shikimate 3-phosphate <=> 5-O-(1-Carboxyvinyl)-3-phosphoshikimate. Phosphoenolpyruvate + Shikimate 3-phosphate <=> Orthophosphate + 5-O-(1-Carboxyvinyl)-3-phosphoshikimate (R03460, EC 2.5.1.19). Catalysed by 3-phosphoshikimate 1-carboxyvinyltransferase: aroA (CVAR_2160).
(7) 5-O-(1-Carboxyvinyl)-3-phosphoshikimate <=> Chorismate. 5-O-(1-Carboxyvinyl)-3-phosphoshikimate <=> Chorismate + Orthophosphate (R01714, EC 4.2.3.5). Catalysed by chorismate synthase: aroC (CVAR_1516).

Tryptophan biosynthesis, chorismate => tryptophan (module M00023, partly present)
(1) Chorismate <=> Anthranilate. Chorismate + Ammonia <=> Anthranilate + Pyruvate + H2O (R00985, EC 4.1.3.27). Catalysed by anthranilate synthase component I: trpE (CVAR_1209). Alternatively: Chorismate + L-Glutamine <=> Anthranilate + Pyruvate + L-Glutamate (R00986, EC 4.1.3.27). Catalysed by anthranilate synthase component I: trpE.
(2) Anthranilate <=> N-(5-Phospho-D-ribosyl)anthranilate. N-(5-Phospho-D-ribosyl)anthranilate + Diphosphate <=> Anthranilate + 5-Phospho-alpha-D-ribose 1-diphosphate (R01073, EC 2.4.2.18). Catalysed by anthranilate phosphoribosyltransferase: trpD (CVAR_1131).
(3) N-(5-Phospho-D-ribosyl)anthranilate <=> 1-(2-Carboxyphenylamino)-1-deoxy-D-ribulose 5-phosphate (R03509, EC 5.3.1.24). Catalysed by phosphoribosyl isomerase A: hisA.
(4) 1-(2-Carboxyphenylamino)-1-deoxy-D-ribulose 5-phosphate <=> Indoleglycerol phosphate. 1-(2-Carboxyphenylamino)-1-deoxy-D-ribulose 5-phosphate <=> Indoleglycerol phosphate + CO2 + H2O (R03508, EC 4.1.1.48). Catalysed by indole-3-glycerol phosphate synthase: trpC (CVAR_1211).
(5) Indoleglycerol phosphate <=> L-Tryptophan. L-Serine + Indoleglycerol phosphate <=> L-Tryptophan + D-Glyceraldehyde 3-phosphate + H2O (R02722, EC 4.2.1.20). Catalysed by tryptophan synthase alpha chain: trpA (CVAR_1213); tryptophan synthase beta chain: trpB (CVAR_1212).

De novo pyrimidine biosynthesis, glutamine (+ PRPP) => UMP (module M00051, partly present)
(1) L-Glutamine <=> Carbamoyl phosphate. 2 ATP + L-Glutamine + HCO3- + H2O <=> 2 ADP + Orthophosphate + L-Glutamate + Carbamoyl phosphate (R00575, EC 6.3.5.5). Catalysed by carbamoyl-phosphate synthase large subunit: carB (CVAR_1506); carbamoyl-phosphate synthase small subunit: carA (CVAR_1507).
(2) Carbamoyl phosphate <=> N-Carbamoyl-L-aspartate. Carbamoyl phosphate + L-Aspartate <=> Orthophosphate + N-Carbamoyl-L-aspartate (R01397, EC 2.1.3.2). Catalysed by aspartate carbamoyltransferase catalytic subunit: pyrB (CVAR_1509).
(3) N-Carbamoyl-L-aspartate <=> (S)-Dihydroorotate. (S)-Dihydroorotate + H2O <=> N-Carbamoyl-L-aspartate (R01993, EC 3.5.2.3). Catalysed by dihydroorotase: CVAR_1508.
(4) (S)-Dihydroorotate <=> Orotate. (S)-Dihydroorotate + Quinone <=> Orotate + Hydroquinone (R01868, EC 1.3.5.2). Catalysed by dihydroorotate dehydrogenase: pyrD (CVAR_1448).
(5) Orotate + 5-Phospho-alpha-D-ribose 1-diphosphate <=> Orotidine 5'-phosphate. Orotidine 5'-phosphate + Diphosphate <=> Orotate + 5-Phospho-alpha-D-ribose 1-diphosphate (R01870, EC 2.4.2.10). Catalysed by orotate phosphoribosyltransferase: pyrE (CVAR_0395).
(6) Orotidine 5'-phosphate <=> UMP. Orotidine 5'-phosphate <=> UMP + CO2 (R00965, EC 4.1.1.23). Catalysed by orotidine-5'-phosphate decarboxylase: pyrF (CVAR_1505).

Thiamine biosynthesis, prokaryotes, AIR (+ DXP/glycine) => TMP/TPP (module M00895, partly present)
(1) Sulfur-carrier protein <=> Adenylyl-[sulfur-carrier protein]. Reaction R07459. No gene is listed for this step.
(2) Adenylyl-[sulfur-carrier protein] <=> Thiocarboxy-[sulfur-carrier protein]. Reaction R07461. No gene is listed for this step.
(3) New starting compound: Glycine <=> Iminoglycine. Glycine + Oxygen <=> Iminoglycine + Hydrogen peroxide (R07463, EC 1.4.3.19). Catalysed by glycine oxidase: thiO (CVAR_1109).
(4) 1-Deoxy-D-xylulose 5-phosphate + Iminoglycine + Thiocarboxy-[sulfur-carrier protein] <=> 2-[(2R,5Z)-2-Carboxy-4-methylthiazol-5(2H)-ylidene]ethyl phosphate. 1-Deoxy-D-xylulose 5-phosphate + Iminoglycine + Thiocarboxy-[sulfur-carrier protein] <=> 2-[(2R,5Z)-2-Carboxy-4-methylthiazol-5(2H)-ylidene]ethyl phosphate + Sulfur-carrier protein + 2 H2O (R10247, EC 2.8.1.10). Catalysed by thiazole synthase: thiG (CVAR_1108).
(5) 2-[(2R,5Z)-2-Carboxy-4-methylthiazol-5(2H)-ylidene]ethyl phosphate <=> 2-(2-Carboxy-4-methylthiazol-5-yl)ethyl phosphate. Reaction R09977. No gene is listed for this step.
(6) New starting compound: Aminoimidazole ribotide <=> 4-Amino-2-methyl-5-(phosphooxymethyl)pyrimidine. Aminoimidazole ribotide + S-Adenosyl-L-methionine <=> 4-Amino-2-methyl-5-(phosphooxymethyl)pyrimidine + 5'-Deoxyadenosine + L-Methionine + Formate + CO (R03472, EC 4.1.99.17). Catalysed by phosphomethylpyrimidine synthase: thiC (CVAR_1995).
(7) 4-Amino-2-methyl-5-(phosphooxymethyl)pyrimidine <=> 4-Amino-5-hydroxymethyl-2-methylpyrimidine diphosphate. Reaction R04509 (thiD), as in step 3 of module M00899.
(8) 4-Amino-5-hydroxymethyl-2-methylpyrimidine diphosphate + 2-(2-Carboxy-4-methylthiazol-5-yl)ethyl phosphate <=> Thiamin monophosphate. 4-Amino-5-hydroxymethyl-2-methylpyrimidine diphosphate + 2-(2-Carboxy-4-methylthiazol-5-yl)ethyl phosphate <=> Thiamin monophosphate + Diphosphate + CO2 (R10712, EC 2.5.1.3). Catalysed by thiamine-phosphate pyrophosphorylase: thiE1, thiE2.
(9) Thiamin monophosphate <=> Thiamin diphosphate. ATP + Thiamin monophosphate <=> ADP + Thiamin diphosphate (R00617, EC 2.7.4.16). Catalysed by thiamine-monophosphate kinase: thiL (CVAR_1744).

Mycolic acid biosynthesis, meromycolic acid + alpha-carboxyacyl-CoA + trehalose => TMM => TDM/mAGP/GMM (module M00887, partly present)
(1) Very-long-chain acyl-CoA <=> Very-long-chain alpha-carboxyacyl-CoA. ATP + Very-long-chain acyl-CoA + HCO3- <=> ADP + Orthophosphate + Very-long-chain alpha-carboxyacyl-CoA (R13256, EC 6.4.1.-). Catalysed by acetyl-CoA/propionyl-CoA/long-chain acyl-CoA carboxylase, biotin carboxylase, biotin carboxyl carrier protein: accBC3 (CVAR_0607), accBC1 (CVAR_2208), accBC2 (CVAR_2518); long-chain acyl-CoA carboxylase carboxyl transferase subunit: accD3 (CVAR_0255); propionyl-CoA/long-chain acyl-CoA carboxylase carboxyl transferase subunit: accD1 (CVAR_2204).
(2) New starting compound: Meromycolic acid <=> Meromycoloyl-[acp Pks13]. ATP + Meromycolic acid + Acyl-carrier protein <=> AMP + Diphosphate + Meromycoloyl-[acp Pks13] (R13274, EC 6.2.1.-). Catalysed by fatty acyl-AMP ligase FadD32: fadD1 (CVAR_0253).
(3) Meromycoloyl-[acp Pks13] + Very-long-chain alpha-carboxyacyl-CoA + alpha,alpha-Trehalose <=> Trehalose mycolic-beta-ketoester. Meromycoloyl-[acp] + Very-long-chain alpha-carboxyacyl-CoA + alpha,alpha-Trehalose <=> Trehalose mycolic-beta-ketoester + CoA + CO2 + Acyl-carrier protein (R13275). Catalysed by polyketide synthase 13: pks13 (CVAR_0254).
(4) Trehalose mycolic-beta-ketoester <=> Trehalose monomycolate. Trehalose monomycolate + NADP+ <=> Trehalose mycolic-beta-ketoester + NADPH + H+ (R13276). Catalysed by mycolic acid reductase: cmrA (CVAR_0796).
(5) Trehalose monomycolate <=> Trehalose dimycolate. 2 Trehalose monomycolate <=> alpha,alpha-Trehalose + Trehalose dimycolate (R13277, EC 2.3.1.122). Catalysed by diacylglycerol O-acyltransferase / trehalose O-mycolyltransferase / mycolyltransferase Ag85: cmtC (CVAR_0244), CVAR_2771.
(6) From the product of step 4: Trehalose monomycolate <=> mAGP. Trehalose monomycolate + AGP <=> alpha,alpha-Trehalose + mAGP (R13278, EC 2.3.1.-). Catalysed by diacylglycerol O-acyltransferase / trehalose O-mycolyltransferase / mycolyltransferase Ag85: cmtC, CVAR_2771.
(7) From the product of step 4: Trehalose monomycolate + D-Glucose <=> Glucose monomycolate. Trehalose monomycolate + D-Glucose <=> alpha,alpha-Trehalose + Glucose monomycolate (R13280, EC 2.3.1.-). Catalysed by diacylglycerol O-acyltransferase / trehalose O-mycolyltransferase / mycolyltransferase Ag85: cmtC, CVAR_2771.

Leucine degradation, leucine => acetoacetate + acetyl-CoA (module M00036, partly present)
(1) L-Leucine <=> 4-Methyl-2-oxopentanoate. L-Leucine + 2-Oxoglutarate <=> 4-Methyl-2-oxopentanoate + L-Glutamate (R01090, EC 2.6.1.42). Catalysed by branched-chain amino acid aminotransferase: ilvE.
(2) 4-Methyl-2-oxopentanoate + Enzyme N6-(lipoyl)lysine => [Dihydrolipoyllysine-residue (2-methylpropanoyl)transferase] S-(3-methylbutanoyl)dihydrolipoyllysine. Reaction R07601 then R07602. No gene is listed for this step.
(3) [Dihydrolipoyllysine-residue (2-methylpropanoyl)transferase] S-(3-methylbutanoyl)dihydrolipoyllysine <=> 3-Methylbutanoyl-CoA + Enzyme N6-(dihydrolipoyl)lysine. Reaction R04097. No gene is listed for this step.
(4) Enzyme N6-(dihydrolipoyl)lysine <=> Enzyme N6-(lipoyl)lysine. Reaction R07618 (phdD, lpd), as in step 6 of module M00009.
(5) From the product of step 3: 3-Methylbutanoyl-CoA <=> 3-Methylcrotonyl-CoA. 3-Methylbutanoyl-CoA + FAD <=> 3-Methylcrotonyl-CoA + FADH2 (R04095, EC 1.3.8.7). Catalysed by acyl-CoA dehydrogenase: fadE3, fadE2.
(6) 3-Methylcrotonyl-CoA <=> 3-Methylglutaconyl-CoA. ATP + 3-Methylcrotonyl-CoA + HCO3- <=> ADP + Orthophosphate + 3-Methylglutaconyl-CoA (R04138, EC 6.4.1.4). Catalysed by 3-methylcrotonyl-CoA carboxylase alpha subunit: CVAR_2091; 3-methylcrotonyl-CoA carboxylase beta subunit: CVAR_2092.
(7) 3-Methylglutaconyl-CoA <=> (S)-3-Hydroxy-3-methylglutaryl-CoA. Reaction R02085. No gene is listed for this step.
(8) (S)-3-Hydroxy-3-methylglutaryl-CoA <=> Acetoacetate. Reaction R01360. No gene is listed for this step.

NAD biosynthesis, aspartate => quinolinate => NAD (module M00115, partly present)
(1) L-Aspartate <=> Iminoaspartate. Reaction R00481 or R07410 or R07407. No gene is listed for this step.
(2) Iminoaspartate <=> Quinolinate. Quinolinate + 2 H2O + Orthophosphate <=> Iminoaspartate + Glycerone phosphate (R04292, EC 2.5.1.72). Catalysed by quinolinate synthase: nadA (CVAR_1182).
(3) Quinolinate <=> Nicotinate D-ribonucleotide. Nicotinate D-ribonucleotide + Diphosphate + CO2 <=> Quinolinate + 5-Phospho-alpha-D-ribose 1-diphosphate (R03348, EC 2.4.2.19). Catalysed by nicotinate-nucleotide pyrophosphorylase (carboxylating): nadC (CVAR_1183).
(4) Nicotinate D-ribonucleotide <=> Deamino-NAD+. ATP + Nicotinate D-ribonucleotide <=> Diphosphate + Deamino-NAD+ (R03005, EC 2.7.7.18). Catalysed by nicotinate-nucleotide adenylyltransferase: nadD (CVAR_0929).
(5) Deamino-NAD+ <=> NAD+. ATP + Deamino-NAD+ + L-Glutamine + H2O <=> AMP + Diphosphate + NAD+ + L-Glutamate (R00257, EC 6.3.5.1). Catalysed by NAD+ synthase (glutamine-hydrolysing): nadE (CVAR_2527).

C5 isoprenoid biosynthesis, non-mevalonate pathway (module M00096, partly present)
(1) D-Glyceraldehyde 3-phosphate + Pyruvate <=> 1-Deoxy-D-xylulose 5-phosphate. Pyruvate + D-Glyceraldehyde 3-phosphate <=> 1-Deoxy-D-xylulose 5-phosphate + CO2 (R05636, EC 2.2.1.7). Catalysed by 1-deoxy-D-xylulose-5-phosphate synthase: dxs (CVAR_1571).
(2) 1-Deoxy-D-xylulose 5-phosphate <=> 2-C-Methyl-D-erythritol 4-phosphate. 2-C-Methyl-D-erythritol 4-phosphate + NADP+ <=> 1-Deoxy-D-xylulose 5-phosphate + NADPH + H+ (R05688, EC 1.1.1.267). Catalysed by 1-deoxy-D-xylulose-5-phosphate reductoisomerase: dxr (CVAR_1695).
(3) 2-C-Methyl-D-erythritol 4-phosphate <=> 4-(Cytidine 5'-diphospho)-2-C-methyl-D-erythritol. Reaction R05633. No gene is listed for this step.
(4) 4-(Cytidine 5'-diphospho)-2-C-methyl-D-erythritol <=> 2-Phospho-4-(cytidine 5'-diphospho)-2-C-methyl-D-erythritol. 4-(Cytidine 5'-diphospho)-2-C-methyl-D-erythritol + ATP <=> 2-Phospho-4-(cytidine 5'-diphospho)-2-C-methyl-D-erythritol + ADP (R05634, EC 2.7.1.148). Catalysed by 4-diphosphocytidyl-2-C-methyl-D-erythritol kinase: ispE (CVAR_2050).
(5) 2-Phospho-4-(cytidine 5'-diphospho)-2-C-methyl-D-erythritol <=> 2-C-Methyl-D-erythritol 2,4-cyclodiphosphate. Reaction R05637. No gene is listed for this step.
(6) 2-C-Methyl-D-erythritol 2,4-cyclodiphosphate <=> 1-Hydroxy-2-methyl-2-butenyl 4-diphosphate. Reaction R08689 or R10859. No gene is listed for this step.
(7) 1-Hydroxy-2-methyl-2-butenyl 4-diphosphate <=> Isopentenyl diphosphate. Reaction R05884. No gene is listed for this step.
(8) Isopentenyl diphosphate <=> Dimethylallyl diphosphate. Reaction R01123 (idi), as in step 7 of module M00095.

Assimilatory sulfate reduction, sulfate => H2S (module M00176, partly present)
(1) Sulfate <=> Adenylyl sulfate. ATP + Sulfate <=> Diphosphate + Adenylyl sulfate (R00529, EC 2.7.7.4). Catalysed by sulfate adenylyltransferase subunit 1: cysN (CVAR_0452); sulfate adenylyltransferase subunit 2: cysD (CVAR_0451).
(2) Adenylyl sulfate <=> 3'-Phosphoadenylyl sulfate. Reaction R00509. No gene is listed for this step.
(3) 3'-Phosphoadenylyl sulfate <=> Sulfite. Thioredoxin + 3'-Phosphoadenylyl sulfate <=> Thioredoxin disulfide + Sulfite + Adenosine 3',5'-bisphosphate (R02021, EC 1.8.4.8). Catalysed by phosphoadenosine phosphosulfate reductase: cysH (CVAR_3042).
(4) Sulfite <=> Hydrogen sulfide. Hydrogen sulfide + 3 NADP+ + 3 H2O <=> Sulfite + 3 NADPH + 3 H+ (R00858, EC 1.8.1.2). Catalysed by sulfite reductase (NADPH) flavoprotein alpha-component: cysJ (CVAR_1494), narB (CVAR_2363). Alternatively: Hydrogen sulfide + 6 Oxidized ferredoxin + 3 H2O <=> Sulfite + 6 Reduced ferredoxin + 6 H+ (R00859, EC 1.8.7.1). Catalysed by sulfite reductase (ferredoxin): cysI (CVAR_0448).

Fatty acid biosynthesis, initiation (module M00082, partly present)
(1) Acetyl-CoA <=> Malonyl-CoA. ATP + Acetyl-CoA + HCO3- <=> ADP + Orthophosphate + Malonyl-CoA (R00742, EC 6.4.1.2). Catalysed by acetyl-CoA/propionyl-CoA/long-chain acyl-CoA carboxylase, biotin carboxylase, biotin carboxyl carrier protein: accBC3, accBC1, accBC2.
(2) Malonyl-CoA <=> Malonyl-[acyl-carrier protein]. Malonyl-CoA + Acyl-carrier protein <=> CoA + Malonyl-[acyl-carrier protein] (R01626, EC 2.3.1.-). Catalysed by fatty acid synthase, bacteria type: fas.
(3) From the substrate of step 1: Acetyl-CoA <=> Acetyl-[acyl-carrier protein]. Acetyl-CoA + Acyl-carrier protein <=> CoA + Acetyl-[acyl-carrier protein] (R01624, EC 2.3.1.-). Catalysed by fatty acid synthase, bacteria type: fas.
(4) Acetyl-[acyl-carrier protein] + Malonyl-[acyl-carrier protein] <=> Acetoacetyl-[acp]. Reaction R04355 (fas), as in step 1 of module M00083.

Molybdenum cofactor biosynthesis, GTP => molybdenum cofactor (module M00880, partly present)
(1) GTP <=> (8S)-3',8-Cyclo-7,8-dihydroguanosine 5'-triphosphate. GTP + S-Adenosyl-L-methionine + Reduced acceptor <=> (8S)-3',8-Cyclo-7,8-dihydroguanosine 5'-triphosphate + 5'-Deoxyadenosine + L-Methionine + Acceptor (R09394, EC 4.1.99.22). Catalysed by GTP 3',8-cyclase: moaA (CVAR_2358).
(2) (8S)-3',8-Cyclo-7,8-dihydroguanosine 5'-triphosphate <=> Precursor Z. (8S)-3',8-Cyclo-7,8-dihydroguanosine 5'-triphosphate + H2O <=> Precursor Z + Diphosphate (R11372, EC 4.6.1.17). Catalysed by cyclic pyranopterin monophosphate synthase: moaC (CVAR_2350).
(3) Precursor Z <=> Molybdopterin. Precursor Z + 2 Thiocarboxy-[sulfur-carrier protein] <=> Molybdopterin + 2 Sulfur-carrier protein (R09395, EC 2.8.1.12). Catalysed by molybdopterin synthase catalytic subunit: moaE (CVAR_2348).
(4) Molybdopterin <=> Adenylated molybdopterin. Reaction R09726. No gene is listed for this step.
(5) Adenylated molybdopterin <=> Molybdoenzyme molybdenum cofactor. Adenylated molybdopterin + Molybdate <=> Molybdoenzyme molybdenum cofactor + AMP + H2O (R09735, EC 2.10.1.1). Catalysed by molybdopterin molybdotransferase: moeA1 (CVAR_2067), moeA2 (CVAR_2352), moeA3 (CVAR_2355).

Adenine ribonucleotide degradation, AMP => Urate (module M00958, partly present)
(1) AMP <=> IMP. Reaction R00181. No gene is listed for this step.
(2) IMP <=> Inosine. Reaction R01126. No gene is listed for this step.
(3) From the substrate of step 1: AMP <=> Adenosine. Reaction R00183. No gene is listed for this step.
(4) Adenosine <=> Inosine. Adenosine + H2O <=> Inosine + Ammonia (R01560, EC 3.5.4.4). Catalysed by adenosine deaminase: CVAR_2234; purine-nucleoside/S-methyl-5'-thioadenosine phosphorylase / adenosine deaminase: CVAR_1166.
(5) Inosine <=> Hypoxanthine. Inosine + Orthophosphate <=> Hypoxanthine + alpha-D-Ribose 1-phosphate (R01863, EC 2.4.2.1). Catalysed by purine-nucleoside phosphorylase: deoD (CVAR_2212); purine-nucleoside/S-methyl-5'-thioadenosine phosphorylase / adenosine deaminase: CVAR_1166.
(6) Hypoxanthine <=> Xanthine. Hypoxanthine + NAD+ + H2O <=> Xanthine + NADH + H+ (R01768, EC 1.17.1.4). Catalysed by xanthine dehydrogenase small subunit: xdhA; xanthine dehydrogenase large subunit: xdhB.
(7) Xanthine <=> Urate. Reaction R02103 (xdhA, xdhB), as in step 1 of module M00546.

Phenylalanine biosynthesis, chorismate => phenylpyruvate => phenylalanine (module M00024, partly present)
(1) Chorismate <=> Prephenate (R01715, EC 5.4.99.5). Catalysed by chorismate mutase: csm (CVAR_2111).
(2) Prephenate <=> Phenylpyruvate. Prephenate <=> Phenylpyruvate + H2O + CO2 (R01373, EC 4.2.1.51). Catalysed by prephenate dehydratase: pheA (CVAR_3044).
(3) Phenylpyruvate <=> L-Phenylalanine. L-Phenylalanine + 2-Oxoglutarate <=> Phenylpyruvate + L-Glutamate (R00694, EC 2.6.1.9). Catalysed by histidinol-phosphate aminotransferase: hisC, aroT.

Tyrosine biosynthesis, chorismate => HPP => tyrosine (module M00025, partly present)
(1) Chorismate <=> Prephenate. Reaction R01715 (csm), as in step 1 of module M00024.
(2) Prephenate <=> 3-(4-Hydroxyphenyl)pyruvate. Prephenate + NAD+ <=> 3-(4-Hydroxyphenyl)pyruvate + CO2 + NADH + H+ (R01728, EC 1.3.1.12). Catalysed by prephenate dehydrogenase: tyrA (CVAR_2555).
(3) 3-(4-Hydroxyphenyl)pyruvate <=> L-Tyrosine. L-Tyrosine + 2-Oxoglutarate <=> 3-(4-Hydroxyphenyl)pyruvate + L-Glutamate (R00734, EC 2.6.1.9). Catalysed by histidinol-phosphate aminotransferase: hisC, aroT.

Methionine degradation (module M00035, partly present)
(1) L-Methionine <=> S-Adenosyl-L-methionine. Orthophosphate + Diphosphate + S-Adenosyl-L-methionine <=> ATP + L-Methionine + H2O (R00177, EC 2.5.1.6). Catalysed by S-adenosylmethionine synthetase: metK (CVAR_1500).
(2) S-Adenosyl-L-methionine <=> S-Adenosyl-L-homocysteine. S-Adenosyl-L-methionine + DNA cytosine <=> S-Adenosyl-L-homocysteine + 5-Methylcytosine in DNA (R04858, EC 2.1.1.37). Catalysed by DNA (cytosine-5)-methyltransferase 1: CVAR_2693.
(3) S-Adenosyl-L-homocysteine <=> L-Homocysteine. S-Adenosyl-L-homocysteine + H2O <=> Adenosine + L-Homocysteine (R00192, EC 3.13.2.1). Catalysed by adenosylhomocysteinase: sahH (CVAR_2174).
(4) L-Serine + L-Homocysteine <=> L-Cystathionine. Reaction R01290. No gene is listed for this step.

C1-unit interconversion, prokaryotes (module M00140, partly present)
(1) Tetrahydrofolate <=> 5,10-Methylenetetrahydrofolate. Reaction R00945 (glyA), as in step 4 of module M00975.
(2) 5,10-Methylenetetrahydrofolate <=> 5,10-Methenyltetrahydrofolate. 5,10-Methylenetetrahydrofolate + NADP+ <=> 5,10-Methenyltetrahydrofolate + NADPH (R01220, EC 1.5.1.5). Catalysed by methylenetetrahydrofolate dehydrogenase (NADP+) / methenyltetrahydrofolate cyclohydrolase: folD (CVAR_2262).
(3) 5,10-Methenyltetrahydrofolate <=> 10-Formyltetrahydrofolate. 5,10-Methenyltetrahydrofolate + H2O <=> 10-Formyltetrahydrofolate + H+ (R01655, EC 3.5.4.9). Catalysed by methylenetetrahydrofolate dehydrogenase (NADP+) / methenyltetrahydrofolate cyclohydrolase: folD.
(4) 10-Formyltetrahydrofolate <=> Tetrahydrofolate. Reaction R00943. No gene is listed for this step.

Isoleucine biosynthesis, pyruvate => 2-oxobutanoate (module M00535, partly present)
(1) Pyruvate <=> (R)-2-Methylmalate. Reaction R07399. No gene is listed for this step.
(2) (R)-2-Methylmalate <=> 2-Methylmaleate. (R)-2-Methylmalate <=> 2-Methylmaleate + H2O (R03896, EC 4.2.1.35). Catalysed by 3-isopropylmalate/(R)-2-methylmalate dehydratase large subunit: leuC; 3-isopropylmalate/(R)-2-methylmalate dehydratase small subunit: leuD.
(3) 2-Methylmaleate <=> D-erythro-3-Methylmalate. 2-Methylmaleate + H2O <=> D-erythro-3-Methylmalate (R03898, EC 4.2.1.35). Catalysed by 3-isopropylmalate/(R)-2-methylmalate dehydratase large subunit: leuC; 3-isopropylmalate/(R)-2-methylmalate dehydratase small subunit: leuD.
(4) D-erythro-3-Methylmalate <=> 2-Oxobutanoate. 2-Oxobutanoate + CO2 + NADH + H+ <=> D-erythro-3-Methylmalate + NAD+ (R00994, EC 1.1.1.85). Catalysed by 3-isopropylmalate dehydrogenase: CVAR_1228, leuB.

Guanine ribonucleotide degradation, GMP => Urate (module M00959, partly present)
(1) GMP <=> Guanosine. Reaction R01227. No gene is listed for this step.
(2) Guanosine <=> Guanine. Guanosine + Orthophosphate <=> Guanine + alpha-D-Ribose 1-phosphate (R02147, EC 2.4.2.1). Catalysed by purine-nucleoside phosphorylase: deoD; purine-nucleoside/S-methyl-5'-thioadenosine phosphorylase / adenosine deaminase: CVAR_1166.
(3) Guanine <=> Xanthine. Guanine + H2O <=> Xanthine + Ammonia (R01676, EC 3.5.4.3). Catalysed by guanine deaminase: guaD (CVAR_2663).
(4) Xanthine <=> Urate. Reaction R02103 (xdhA, xdhB), as in step 1 of module M00546.

Acylglycerol degradation (module M00098, partly present)
(1) Triacylglycerol <=> 1,2-Diacyl-sn-glycerol. Triacylglycerol + H2O <=> 1,2-Diacyl-sn-glycerol + Fatty acid (R02250, EC 3.1.1.3). Catalysed by triacylglycerol lipase: lip3 (CVAR_0541).
(2) 1,2-Diacyl-sn-glycerol <=> 1-Acylglycerol. 1,2-Diacyl-sn-glycerol + H2O <=> 1-Acylglycerol + Fatty acid (R02687, EC 3.1.1.3). Catalysed by triacylglycerol lipase: lip3.
(3) 1-Acylglycerol <=> Glycerol. Reaction R01351. No gene is listed for this step.

Zeaxanthin biosynthesis, lycopene => beta-carotene => zeaxanthin (module M01045, partly present)
(1) Lycopene <=> gamma-Carotene (R05341, EC 5.5.1.19). Catalysed by lycopene beta-cyclase: CVAR_1461.
(2) gamma-Carotene <=> beta-Carotene (R03824, EC 5.5.1.19). Catalysed by lycopene beta-cyclase: CVAR_1461.
(3) beta-Carotene => beta-Cryptoxanthin. Reaction R07558. No gene is listed for this step.
(4) beta-Cryptoxanthin => Zeaxanthin. Reaction R07559. No gene is listed for this step.

Further reactions
(25R)-3alpha,7alpha,12alpha-Trihydroxy-5beta-cholestan-26-oyl-CoA <=> (25S)-3alpha,7alpha,12alpha-Trihydroxy-5beta-cholestan-26-oyl-CoA (R08734, EC 5.1.99.4). Catalysed by alpha-methylacyl-CoA racemase: CVAR_1039.
(25R)-3alpha,7alpha-Dihydroxy-5beta-cholestanoyl-CoA <=> (25S)-3alpha,7alpha-Dihydroxy-5beta-cholestanoyl-CoA (R08739, EC 5.1.99.4). Catalysed by alpha-methylacyl-CoA racemase: CVAR_1039.
3-Hydroxypropionyl-CoA <=> Propenoyl-CoA. 3-Hydroxypropionyl-CoA <=> Propenoyl-CoA + H2O (R03045, EC 4.2.1.17). Catalysed by enoyl-CoA hydratase: echA3; 3-hydroxyacyl-CoA dehydrogenase / enoyl-CoA hydratase / 3-hydroxybutyryl-CoA epimerase: fadB1.
Propanoyl-CoA <=> (S)-Methylmalonyl-CoA. ATP + Propanoyl-CoA + HCO3- <=> ADP + Orthophosphate + (S)-Methylmalonyl-CoA (R01859, EC 6.4.1.3). Catalysed by propionyl-CoA carboxylase beta subunit: accD2 (CVAR_2517); acetyl-CoA/propionyl-CoA/long-chain acyl-CoA carboxylase, biotin carboxylase, biotin carboxyl carrier protein: accBC3, accBC1, accBC2; propionyl-CoA/long-chain acyl-CoA carboxylase carboxyl transferase subunit: accD1.
OPC8-CoA <=> trans-2-Enoyl-OPC8-CoA. OPC8-CoA + FAD <=> trans-2-Enoyl-OPC8-CoA + FADH2 (R07888, EC 1.3.3.6). Catalysed by acyl-CoA oxidase: acx.
3-Oxo-OPC8-CoA <=> OPC6-CoA. OPC6-CoA + Acetyl-CoA <=> CoA + 3-Oxo-OPC8-CoA (R07891, EC 2.3.1.16). Catalysed by acetyl-CoA acyltransferase: fadA5.
OPC6-CoA <=> trans-2-Enoyl-OPC6-CoA. OPC6-CoA + FAD <=> trans-2-Enoyl-OPC6-CoA + FADH2 (R07892, EC 1.3.3.6). Catalysed by acyl-CoA oxidase: acx.
3-Oxo-OPC6-CoA <=> OPC4-CoA. OPC4-CoA + Acetyl-CoA <=> CoA + 3-Oxo-OPC6-CoA (R07895, EC 2.3.1.16). Catalysed by acetyl-CoA acyltransferase: fadA5.
OPC4-CoA <=> trans-2-Enoyl-OPC4-CoA. OPC4-CoA + FAD <=> trans-2-Enoyl-OPC4-CoA + FADH2 (R07896, EC 1.3.3.6). Catalysed by acyl-CoA oxidase: acx.
3-Oxo-OPC4-CoA <=> (+)-7-Isojasmonic acid CoA. (+)-7-Isojasmonic acid CoA + Acetyl-CoA <=> CoA + 3-Oxo-OPC4-CoA (R07899, EC 2.3.1.16). Catalysed by acetyl-CoA acyltransferase: fadA5.
2-Oxoglutarate <=> L-Glutamate. L-Glutamate + NADP+ + H2O <=> 2-Oxoglutarate + Ammonia + NADPH + H+ (R00248, EC 1.4.1.13, 1.4.1.4). Catalysed by glutamate dehydrogenase (NADP+): gdh (CVAR_1718); glutamate synthase (NADPH) large chain: gltB2 (CVAR_1493), gltB (CVAR_2900); glutamate synthase (NADPH) small chain: gltD (CVAR_2899).
D-Erythrose 4-phosphate + Glycerone phosphate <=> Sedoheptulose 1,7-bisphosphate. Sedoheptulose 1,7-bisphosphate <=> Glycerone phosphate + D-Erythrose 4-phosphate (R01829, EC 4.1.2.13). Catalysed by fructose-bisphosphate aldolase, class II: fda.
5'-Methylthioadenosine <=> 5-Methylthio-D-ribose. 5'-Methylthioadenosine + H2O <=> Adenine + 5-Methylthio-D-ribose (R01401, EC 3.2.2.9). Catalysed by adenosylhomocysteine nucleosidase: CVAR_2342.
